Pathway: RNA degradation - Lactiplantibacillus plantarum subsp. plantarum P-8
KEGG pathway lpr03018
Organism: Lactiplantibacillus plantarum subsp. plantarum P-8 (Prokaryotes > Bacteria > Bacilli > Lactiplantibacillus)
Derived from the reference map by orthology, which does not show that the pathway is active here.
Class: Genetic Information Processing > Folding, sorting and degradation

Genes:
  LBP_cg0593: Enolase 1 [K01689; EC 4.2.1.11]
  LBP_cg1497: Enolase [K01689; EC 4.2.1.11]
  LBP_cg0598: Ribonuclease R [K12573; EC 3.1.13.1]
  LBP_cg0410: ATP-dependent RNA helicase [K05592; EC 5.6.2.7]
  LBP_cg0759: ATP-dependent DNA helicase RecQ [K03654; EC 5.6.2.4]
  LBP_cg1466: ATP-dependent DNA helicase RecQ [K03654; EC 5.6.2.4]
  LBP_cg0402: Transcription termination factor Rho [K03628]
  LBP_cg1885: 2',3'-cyclic-nucleotide 2'-phosphodiesterase [K18682; EC 3.1.-.-]
  LBP_cg1729: Metallo-beta-lactamase superfamily protein (Putative) [K12574; EC 3.1.-.-]
  LBP_cg1762: Metallo-beta-lactamase [K12574; EC 3.1.-.-]
  LBP_cg1477: 6-phosphofructokinase [K00850; EC 2.7.1.11]
  LBP_cg1586: Chaperone protein dnaK [K04043]
  LBP_cg0538: 60 kDa chaperonin [K04077; EC 5.6.1.7]
  LBP_cg0638: Polyphosphate kinase [K00937; EC 2.7.4.1]
